Cardiolipin Biosynthesis CL(22:6(4Z,7Z,10Z,13Z,16Z,19Z)/18:4(6Z,9Z,12Z,15Z)/22:6(4Z,7Z,10Z,13Z,16Z,19Z)/20:4(5Z,8Z,11Z,14Z)) (SMP0327734)

Organism: Mus musculus
Category: Metabolite Pathway / Metabolic

Summary
Cardiolipin (CL) is an important component of the inner mitochondrial membrane where it constitutes about 20% of the total lipid composition. It is essential for the optimal function of numerous enzymes that are involved in mitochondrial energy metabolism (Wikipedia). Cardiolipin biosynthesis occurs mainly in the mitochondria, but there also exists an alternative synthesis route for CDP-diacylglycerol that takes place in the endoplasmic reticulum. This second route may supplement this pathway. All membrane-localized enzymes are coloured dark green in the image. First, dihydroxyacetone phosphate (or glycerone phosphate) from glycolysis is used by the cytosolic enzyme glycerol-3-phosphate dehydrogenase [NAD(+)] to synthesize sn-glycerol 3-phosphate. Second, the mitochondrial outer membrane enzyme glycerol-3-phosphate acyltransferase esterifies an acyl-group to the sn-1 position of sn-glycerol 3-phosphate to form 1-acyl-sn-glycerol 3-phosphate (lysophosphatidic acid or LPA). Third, the enzyme 1-acyl-sn-glycerol-3-phosphate acyltransferase converts LPA into phosphatidic acid (PA or 1,2-diacyl-sn-glycerol 3-phosphate) by esterifying an acyl-group to the sn-2 position of the glycerol backbone. PA is then transferred to the inner mitochondrial membrane to continue cardiolipin synthesis. Fourth, magnesium-dependent phosphatidate cytidylyltransferase catalyzes the conversion of PA into CDP-diacylglycerol. Fifth, CDP-diacylglycerol--glycerol-3-phosphate 3-phosphatidyltransferase synthesizes phosphatidylglycerophosphate (PGP). Sixth, phosphatidylglycerophosphatase and protein-tyrosine phosphatase dephosphorylates PGP to form phosphatidylglycerol (PG). Last, cardiolipin synthase catalyzes the synthesis of cardiolipin by transferring a phosphatidyl group from a second CDP-diacylglycerol to PG. It requires a divalent metal cation cofactor.

Reactions among these elements
1. Dihydroxyacetone phosphate + NADH => Glycerol 3-phosphate + NAD; catalysed by Glycerol-3-phosphate dehydrogenase [NAD(+)], cytoplasmic (Gpd1)
2. Docosahexaenoyl-CoA + Glycerol 3-phosphate => Coenzyme A + LysoPA(22:6(4Z,7Z,10Z,13Z,16Z,19Z)/0:0); catalysed by Glycerol-3-phosphate acyltransferase (Gpam)

Proteins
Glycerol-3-phosphate dehydrogenase [NAD(+)], cytoplasmic (Gpd1, P13707); Glycerol-3-phosphate dehydrogenase [NAD(+)], cytoplasmic (Gpd1, Q5DTS5); 1-Acyl-sn-glycerol-3-phosphate acyltransferase epsilon (Agpat5, Q9D1E8); 1-acyl-sn-glycerol-3-phosphate acyltransferase epsilon (Agpat5, Q8CGN6); Phosphatidate cytidylyltransferase 2 (Cds2, Q99L43); Phosphatidate cytidylyltransferase 2 (Cds2, Q6NSU1); CDP-diacylglycerol--glycerol-3-phosphate 3-phosphatidyltransferase, mitochondrial (Pgs1, Q8BHF7); CDP-diacylglycerol--glycerol-3-phosphate 3-phosphatidyltransferase, mitochondrial (Pgs1, Q8R4R7); Phosphatidylglycerophosphatase and protein-tyrosine phosphatase 1 (Ptpmt1, Q66GT5); Phosphatidylglycerophosphatase and protein-tyrosine phosphatase 1 (Ptpmt1, Q9D622); Glycerol-3-phosphate acyltransferase; Cardiolipin synthase

Genes in the diagram
Gpam, Crls1

Metabolites
CDP-DG(22:6(4Z,7Z,10Z,13Z,16Z,19Z)/20:4(5Z,8Z,11Z,14Z)); Coenzyme A; Cytidine monophosphate; Cytidine triphosphate; Dihydroxyacetone phosphate; Docosahexaenoyl-CoA; Glycerol 3-phosphate; Hydrogen Ion; LysoPA(22:6(4Z,7Z,10Z,13Z,16Z,19Z)/0:0); NAD; NADH; PA(22:6(4Z,7Z,10Z,13Z,16Z,19Z)/18:4(6Z,9Z,12Z,15Z)); PG(16:0/16:0); Phosphate; Pyrophosphate; Stearidonoyl-CoA; Water

References
PMID 3027100, PMID 3755721, PMID 3015943, PMID 1721057, PMID 16682971, PMID 16141072